Pathway: Metabolic pathways - Diaphorina citri (Asian citrus psyllid) (part 2 of 8)
KEGG pathway dci01100
Organism: Diaphorina citri (Asian citrus psyllid) (Eukaryotes > Animals > Insects > other Insecta)
The steps and any description are KEGG's general ones. This genome's genes are matched to them by orthology.

## beta-Oxidation, peroxisome, VLCFA (module M00861, complete in this genome)
(8) (6Z,9Z,12Z,15Z,18Z)-3-Oxotetracosapentaenoyl-CoA => (4Z,7Z,10Z,13Z,16Z)-Docosapentaenoyl-CoA. (4Z,7Z,10Z,13Z,16Z)-Docosapentaenoyl-CoA + Acetyl-CoA <=> CoA + (6Z,9Z,12Z,15Z,18Z)-3-Oxotetracosapentaenoyl-CoA (R07953, EC 2.3.1.176). Catalysed by sterol carrier protein 2: 103505667.

## Pyrimidine degradation, uracil => beta-alanine, thymine => 3-aminoisobutanoate (module M00046, complete in this genome)
(1) Uracil <=> 5,6-Dihydrouracil. 5,6-Dihydrouracil + NADP+ <=> Uracil + NADPH + H+ (R00978, EC 1.3.1.2). Catalysed by dihydropyrimidine dehydrogenase (NADP+): su(r) (103509433).
(2) 5,6-Dihydrouracil <=> 3-Ureidopropionate. 5,6-Dihydrouracil + H2O <=> 3-Ureidopropionate (R02269, EC 3.5.2.2). Catalysed by dihydropyrimidinase: 103508898, 103509550.
(3) 3-Ureidopropionate <=> beta-Alanine. 3-Ureidopropionate + H2O <=> beta-Alanine + CO2 + Ammonia (R00905, EC 3.5.1.6). Catalysed by beta-ureidopropionase: 103505681.
(4) New starting compound: Thymine <=> (R)-5,6-Dihydrothymine. (R)-5,6-Dihydrothymine + NADP+ <=> Thymine + NADPH + H+ (R01415, EC 1.3.1.2). Catalysed by dihydropyrimidine dehydrogenase (NADP+): su(r).
(5) (R)-5,6-Dihydrothymine <=> (R)-3-Ureidoisobutyrate. (R)-5,6-Dihydrothymine + H2O <=> (R)-3-Ureidoisobutyrate (R03055, EC 3.5.2.2). Catalysed by dihydropyrimidinase: 103508898, 103509550.
(6) (R)-3-Ureidoisobutyrate <=> (R)-3-Amino-2-methylpropanoate. (R)-3-Ureidoisobutyrate + H2O <=> (R)-3-Amino-2-methylpropanoate + CO2 + Ammonia (R04666, EC 3.5.1.6). Catalysed by beta-ureidopropionase: 103505681.

## Guanine ribonucleotide biosynthesis, IMP => GDP,GTP (module M00050, complete in this genome)
(1) IMP <=> Xanthosine 5'-phosphate. IMP + NAD+ + H2O <=> Xanthosine 5'-phosphate + NADH + H+ (R01130, EC 1.1.1.205). Catalysed by IMP dehydrogenase: ras (103508286).
(2) Xanthosine 5'-phosphate <=> GMP. ATP + Xanthosine 5'-phosphate + Ammonia <=> AMP + Diphosphate + GMP (R01230, EC 6.3.5.2). Catalysed by GMP synthase (glutamine-hydrolysing): bur (103524245). Alternatively: ATP + Xanthosine 5'-phosphate + L-Glutamine + H2O <=> AMP + Diphosphate + GMP + L-Glutamate (R01231, EC 6.3.5.2). Catalysed by GMP synthase (glutamine-hydrolysing): bur.
(3) GMP <=> GDP. ATP + GMP <=> ADP + GDP (R00332, EC 2.7.4.8). Catalysed by guanylate kinase: 103520184.
(4) GDP <=> GTP. ATP + GDP <=> ADP + GTP (R00330, EC 2.7.4.6). Catalysed by nucleoside-diphosphate kinase: 103508027, 103513833, nmdyn-D7 (103516025), 103516322, 103518886, 103518969; adenylate/nucleoside-diphosphate kinase: 103524545.

## C1-unit interconversion, eukaryotes (module M00141, complete in this genome)
(1) Tetrahydrofolate <=> 5,10-Methylenetetrahydrofolate. 5,10-Methylenetetrahydrofolate + Glycine + H2O <=> Tetrahydrofolate + L-Serine (R00945, EC 2.1.2.1). Catalysed by glycine hydroxymethyltransferase: Shmt (103508737).
(2) 5,10-Methylenetetrahydrofolate <=> 5,10-Methenyltetrahydrofolate. 5,10-Methylenetetrahydrofolate + NADP+ <=> 5,10-Methenyltetrahydrofolate + NADPH (R01220, EC 1.5.1.5). Catalysed by methylenetetrahydrofolate dehydrogenase (NADP+) / methenyltetrahydrofolate cyclohydrolase / formyltetrahydrofolate synthetase: pug (103507868). Alternatively: 5,10-Methylenetetrahydrofolate + NAD+ <=> 5,10-Methenyltetrahydrofolate + NADH (R01218, EC 1.5.1.15). Catalysed by methylenetetrahydrofolate dehydrogenase(NAD+) / 5,10-methenyltetrahydrofolate cyclohydrolase: 103516220.
(3) 5,10-Methenyltetrahydrofolate <=> 10-Formyltetrahydrofolate. 5,10-Methenyltetrahydrofolate + H2O <=> 10-Formyltetrahydrofolate + H+ (R01655, EC 3.5.4.9). Catalysed by methylenetetrahydrofolate dehydrogenase (NADP+) / methenyltetrahydrofolate cyclohydrolase / formyltetrahydrofolate synthetase: pug; methylenetetrahydrofolate dehydrogenase(NAD+) / 5,10-methenyltetrahydrofolate cyclohydrolase: 103516220.
(4) 10-Formyltetrahydrofolate <=> Tetrahydrofolate. Tetrahydrofolate + Formate + ATP <=> ADP + Orthophosphate + 10-Formyltetrahydrofolate (R00943, EC 6.3.4.3). Catalysed by methylenetetrahydrofolate dehydrogenase (NADP+) / methenyltetrahydrofolate cyclohydrolase / formyltetrahydrofolate synthetase: pug.

## Pentose phosphate pathway, oxidative phase, glucose-6P => ribulose-5P (module M00006, complete in this genome)
(1) beta-D-Glucose 6-phosphate <=> D-Glucono-1,5-lactone 6-phosphate. beta-D-Glucose 6-phosphate + NADP+ <=> D-Glucono-1,5-lactone 6-phosphate + NADPH + H+ (R02736, EC 1.1.1.363, 1.1.1.49). Catalysed by glucose-6-phosphate 1-dehydrogenase: Zw (103515419). Alternatively: beta-D-Glucose 6-phosphate + NAD+ <=> D-Glucono-1,5-lactone 6-phosphate + NADH + H+ (R10907, EC 1.1.1.363). Catalysed by glucose-6-phosphate 1-dehydrogenase: Zw.
(2) D-Glucono-1,5-lactone 6-phosphate <=> 6-Phospho-D-gluconate. D-Glucono-1,5-lactone 6-phosphate + H2O <=> 6-Phospho-D-gluconate (R02035, EC 3.1.1.31). Catalysed by 6-phosphogluconolactonase: 103522863.
(3) 6-Phospho-D-gluconate <=> D-Ribulose 5-phosphate. 6-Phospho-D-gluconate + NADP+ <=> D-Ribulose 5-phosphate + CO2 + NADPH + H+ (R01528, EC 1.1.1.44). Catalysed by 6-phosphogluconate dehydrogenase: 103510040. Alternatively: 6-Phospho-D-gluconate + NAD+ <=> D-Ribulose 5-phosphate + CO2 + NADH + H+ (R10221, EC 1.1.1.343). Catalysed by 6-phosphogluconate dehydrogenase: 103510040.

## N-glycan precursor trimming (module M00073, complete in this genome)
(1) (Glc)3 (GlcNAc)2 (Man)9 (Asn)1 <=> (Glc)2 (GlcNAc)2 (Man)9 (Asn)1. H2O + G00009 <=> beta-D-Glucose + G00171 (R05979, EC 3.2.1.106). Catalysed by mannosyl-oligosaccharide glucosidase: GCS1 (103515416).
(2) (Glc)2 (GlcNAc)2 (Man)9 (Asn)1 <=> (Glc)1 (GlcNAc)2 (Man)9 (Asn)1. H2O + G00171 <=> D-Glucose + G00010 (R05980, EC 3.2.1.207). Catalysed by mannosyl-oligosaccharide alpha-1,3-glucosidase: 103517213.
(3) (Glc)1 (GlcNAc)2 (Man)9 (Asn)1 <=> (GlcNAc)2 (Man)9 (Asn)1. H2O + G00010 <=> D-Glucose + G00011 (R05981, EC 3.2.1.207). Catalysed by mannosyl-oligosaccharide alpha-1,3-glucosidase: 103517213.
(4) (GlcNAc)2 (Man)9 (Asn)1 <=> (GlcNAc)2 (Man)8 (Asn)1. H2O + G00011 <=> D-Mannose + G10694 (R06722, EC 3.2.1.209). Catalysed by endoplasmic reticulum Man9GlcNAc2 1,2-alpha-mannosidase: 103512631, 103521396.
(5) (GlcNAc)2 (Man)8 (Asn)1 <=> (GlcNAc)2 (Man)5 (Asn)1. G10694 + 3 H2O <=> G00012 + 3 D-Mannose (R12479, EC 3.2.1.113). Catalysed by mannosyl-oligosaccharide alpha-1,2-mannosidase: 103506272.

## Guanine ribonucleotide degradation, GMP => Urate (module M00959, complete in this genome)
(1) GMP <=> Guanosine. GMP + H2O <=> Guanosine + Orthophosphate (R01227, EC 3.1.3.5). Catalysed by 5'-nucleotidase: 103514483, 103516514.
(2) Guanosine <=> Guanine. Guanosine + Orthophosphate <=> Guanine + alpha-D-Ribose 1-phosphate (R02147, EC 2.4.2.1). Catalysed by purine-nucleoside phosphorylase: 103510023.
(3) Guanine <=> Xanthine. Guanine + H2O <=> Xanthine + Ammonia (R01676, EC 3.5.4.3). Catalysed by guanine deaminase: 103512567.
(4) Xanthine <=> Urate. Reaction R02103 (103505953, ry, 103506446), as in step 7 of module M00958. Alternatively: Reaction R02107 (103505953, ry, 103506446), as in step 7 of module M00958.

## Methionine degradation (module M00035, complete in this genome)
(1) L-Methionine <=> S-Adenosyl-L-methionine. Orthophosphate + Diphosphate + S-Adenosyl-L-methionine <=> ATP + L-Methionine + H2O (R00177, EC 2.5.1.6). Catalysed by S-adenosylmethionine synthetase: Sam-S (103513245).
(2) S-Adenosyl-L-methionine <=> S-Adenosyl-L-homocysteine. S-Adenosyl-L-methionine + DNA cytosine <=> S-Adenosyl-L-homocysteine + 5-Methylcytosine in DNA (R04858, EC 2.1.1.37). Catalysed by DNA (cytosine-5)-methyltransferase 1: 103511315, 103517916.
(3) S-Adenosyl-L-homocysteine <=> L-Homocysteine. S-Adenosyl-L-homocysteine + H2O <=> Adenosine + L-Homocysteine (R00192, EC 3.13.2.1). Catalysed by adenosylhomocysteinase: Ahcy (103512015), 103518100.
(4) L-Serine + L-Homocysteine <=> L-Cystathionine. L-Serine + L-Homocysteine <=> L-Cystathionine + H2O (R01290, EC 4.2.1.22). Catalysed by cystathionine beta-synthase: 103512733.

## Inositol phosphate metabolism, PI=> PIP2 => Ins(1,4,5)P3 => Ins(1,3,4,5)P4 (module M00130, complete in this genome)
(1) 1-Phosphatidyl-D-myo-inositol <=> 1-Phosphatidyl-1D-myo-inositol 4-phosphate. ATP + 1-Phosphatidyl-D-myo-inositol <=> ADP + 1-Phosphatidyl-1D-myo-inositol 4-phosphate (R03361, EC 2.7.1.67). Catalysed by phosphatidylinositol 4-kinase A: Pi4KIIIalpha (103517157); phosphatidylinositol 4-kinase type 2: Pi4KIIalpha (103509329); phosphatidylinositol 4-kinase B: fwd (103516302).
(2) 1-Phosphatidyl-1D-myo-inositol 4-phosphate <=> 1-Phosphatidyl-D-myo-inositol 4,5-bisphosphate. ATP + 1-Phosphatidyl-1D-myo-inositol 4-phosphate <=> ADP + 1-Phosphatidyl-D-myo-inositol 4,5-bisphosphate (R03469, EC 2.7.1.68). Catalysed by 1-phosphatidylinositol-4-phosphate 5-kinase: 103506746, PIP4K (103507318), 103519244.
(3) 1-Phosphatidyl-D-myo-inositol 4,5-bisphosphate <=> D-myo-Inositol 1,4,5-trisphosphate. 1-Phosphatidyl-D-myo-inositol 4,5-bisphosphate + H2O <=> D-myo-Inositol 1,4,5-trisphosphate + 1,2-Diacyl-sn-glycerol (R03435, EC 3.1.4.11). Catalysed by phosphatidylinositol phospholipase C, gamma-1: 103520225; phosphatidylinositol phospholipase C, beta: 103508056; phosphatidylinositol phospholipase C, epsilon: 103509757.
(4) D-myo-Inositol 1,4,5-trisphosphate <=> 1D-myo-Inositol 1,3,4,5-tetrakisphosphate. ATP + D-myo-Inositol 1,4,5-trisphosphate <=> ADP + 1D-myo-Inositol 1,3,4,5-tetrakisphosphate (R03433, EC 2.7.1.127). Catalysed by 1D-myo-inositol-triphosphate 3-kinase: 103505363.

## Glycosaminoglycan biosynthesis, linkage tetrasaccharide (module M00057, complete in this genome)
(1) [Protein]-L-serine <=> (Xyl)1 (Ser)1. UDP-D-xylose + [Protein]-L-serine <=> UDP + G00154 (R05925, EC 2.4.2.26). Catalysed by protein xylosyltransferase: 103514013, 103520616.
(2) (Xyl)1 (Ser)1 <=> (Gal)1 (Xyl)1 (Ser)1. UDP-D-galactose + G00154 <=> UDP + G00155 (R05926, EC 2.4.1.133). Catalysed by xylosylprotein 4-beta-galactosyltransferase: 103512140.
(3) (Gal)1 (Xyl)1 (Ser)1 <=> (Gal)2 (Xyl)1 (Ser)1. UDP-D-galactose + G00155 <=> UDP + G00156 (R05927, EC 2.4.1.134). Catalysed by galactosylxylosylprotein 3-beta-galactosyltransferase: beta3GalTII (103514882).
(4) (Gal)2 (Xyl)1 (Ser)1 <=> (Gal)2 (GlcA)1 (Xyl)1 (Ser)1. UDP-D-glucuronate + G00156 <=> UDP + G00157 (R05928, EC 2.4.1.135). Catalysed by galactosylgalactosylxylosylprotein 3-beta-glucuronosyltransferase 3: 103521445.

## Glycine cleavage system (module M00621, complete in this genome)
(1) Glycine + Lipoylprotein <=> [Protein]-S8-aminomethyldihydrolipoyllysine + CO2 (R03425, EC 1.4.4.2). Catalysed by glycine cleavage system P protein (glycine dehydrogenase): 103521114.
(2) [Protein]-S8-aminomethyldihydrolipoyllysine + Tetrahydrofolate <=> Dihydrolipoylprotein + 5,10-Methylenetetrahydrofolate + Ammonia (R04125, EC 2.1.2.10). Catalysed by glycine cleavage system T protein (aminomethyltransferase): 103505071.
(3) Dihydrolipoylprotein <=> Lipoylprotein. Dihydrolipoylprotein + NAD+ <=> Lipoylprotein + NADH + H+ (R03815, EC 1.8.1.4). Catalysed by dihydrolipoyl dehydrogenase: 103519443, 103525038.
(4) From the substrate of step 2: Glycine + Tetrahydrofolate <=> Ammonia + 5,10-Methylenetetrahydrofolate. Glycine + Tetrahydrofolate + NAD+ <=> 5,10-Methylenetetrahydrofolate + Ammonia + CO2 + NADH + H+ (R01221, EC 1.4.1.27). Catalysed by glycine cleavage system P protein (glycine dehydrogenase): 103521114; dihydrolipoyl dehydrogenase: 103519443, 103525038; glycine cleavage system T protein (aminomethyltransferase): 103505071; glycine cleavage system H protein: ppl (103504923).

## Fatty acid biosynthesis, initiation (module M00082, complete in this genome)
(1) Acetyl-CoA <=> Malonyl-CoA. ATP + Acetyl-CoA + HCO3- <=> ADP + Orthophosphate + Malonyl-CoA (R00742, EC 6.4.1.2). Catalysed by acetyl-CoA carboxylase / biotin carboxylase 1: 103507248.
(2) Malonyl-CoA <=> Malonyl-[acyl-carrier protein]. Malonyl-CoA + Acyl-carrier protein <=> CoA + Malonyl-[acyl-carrier protein] (R01626, EC 2.3.1.85). Catalysed by fatty acid synthase, animal type: 103508526, 113465291.
(3) From the substrate of step 1: Acetyl-CoA <=> Acetyl-[acyl-carrier protein]. Acetyl-CoA + Acyl-carrier protein <=> CoA + Acetyl-[acyl-carrier protein] (R01624, EC 2.3.1.85). Catalysed by fatty acid synthase, animal type: 103508526, 113465291.
(4) Acetyl-[acyl-carrier protein] + Malonyl-[acyl-carrier protein] <=> Acetoacetyl-[acp]. Reaction R04355 (103508526, 113465291, 103513580), as in step 1 of module M00083.

## UDP-GlcNAc biosynthesis, eukaryotes, Fru-6P => UDP-GlcNAc (module M00892, complete in this genome)
(1) D-Fructose 6-phosphate <=> D-Glucosamine 6-phosphate. L-Glutamine + D-Fructose 6-phosphate <=> L-Glutamate + D-Glucosamine 6-phosphate (R00768, EC 2.6.1.16). Catalysed by glutamine---fructose-6-phosphate transaminase (isomerizing): 103512306, 103512317.
(2) D-Glucosamine 6-phosphate <=> N-Acetyl-D-glucosamine 6-phosphate. Acetyl-CoA + D-Glucosamine 6-phosphate <=> CoA + N-Acetyl-D-glucosamine 6-phosphate (R02058, EC 2.3.1.4). Catalysed by glucosamine-phosphate N-acetyltransferase: 103506678, 108252063.
(3) N-Acetyl-D-glucosamine 6-phosphate <=> N-Acetyl-alpha-D-glucosamine 1-phosphate (R08193, EC 5.4.2.3). Catalysed by phosphoacetylglucosamine mutase: 103507538.
(4) N-Acetyl-alpha-D-glucosamine 1-phosphate <=> UDP-N-acetyl-alpha-D-glucosamine. UTP + N-Acetyl-alpha-D-glucosamine 1-phosphate <=> Diphosphate + UDP-N-acetyl-alpha-D-glucosamine (R00416, EC 2.7.7.23). Catalysed by UDP-N-acetylglucosamine/UDP-N-acetylgalactosamine diphosphorylase: mmy (103524304).

## Proline metabolism (module M00972, complete in this genome)
(1) L-Ornithine <=> L-Glutamate 5-semialdehyde. L-Ornithine + 2-Oxoglutarate <=> L-Glutamate 5-semialdehyde + L-Glutamate (R00667, EC 2.6.1.13). Catalysed by ornithine--oxo-acid transaminase: 103507688.
(2) L-Glutamate 5-semialdehyde <=> (S)-1-Pyrroline-5-carboxylate. L-Glutamate 5-semialdehyde <=> (S)-1-Pyrroline-5-carboxylate + H2O (R03314). Non-enzymatic.
(3) (S)-1-Pyrroline-5-carboxylate <=> L-Proline. L-Proline + NAD+ <=> (S)-1-Pyrroline-5-carboxylate + NADH + H+ (R01248, EC 1.5.1.2). Catalysed by pyrroline-5-carboxylate reductase: P5cr (103505866), 103519402. Alternatively: L-Proline + NADP+ <=> (S)-1-Pyrroline-5-carboxylate + NADPH + H+ (R01251, EC 1.5.1.2). Catalysed by pyrroline-5-carboxylate reductase: P5cr, 103519402.
(4) L-Proline <=> (S)-1-Pyrroline-5-carboxylate. L-Proline + Quinone <=> (S)-1-Pyrroline-5-carboxylate + Hydroquinone (R01253, EC 1.5.5.2). Catalysed by proline dehydrogenase: slgA (103516289).

## Serine biosynthesis, glycerate-3P => serine (module M00020, complete in this genome)
(1) 3-Phospho-D-glycerate <=> 3-Phosphonooxypyruvate. 3-Phospho-D-glycerate + NAD+ <=> 3-Phosphonooxypyruvate + NADH + H+ (R01513, EC 1.1.1.95). Catalysed by D-3-phosphoglycerate dehydrogenase / 2-oxoglutarate reductase: 103511281.
(2) 3-Phosphonooxypyruvate <=> O-Phospho-L-serine. O-Phospho-L-serine + 2-Oxoglutarate <=> 3-Phosphonooxypyruvate + L-Glutamate (R04173, EC 2.6.1.52). Catalysed by phosphoserine aminotransferase: 103516692.
(3) O-Phospho-L-serine <=> L-Serine. O-Phospho-L-serine + H2O <=> L-Serine + Orthophosphate (R00582, EC 3.1.3.3). Catalysed by phosphoserine phosphatase: 103507927, 103518123.

## GABA (gamma-Aminobutyrate) shunt (module M00027, complete in this genome)
(1) L-Glutamate <=> 4-Aminobutanoate. L-Glutamate <=> 4-Aminobutanoate + CO2 (R00261, EC 4.1.1.15). Catalysed by glutamate decarboxylase: Gad1 (103517870).
(2) 4-Aminobutanoate <=> Succinate semialdehyde. 4-Aminobutanoate + 2-Oxoglutarate <=> Succinate semialdehyde + L-Glutamate (R01648, EC 2.6.1.19). Catalysed by 4-aminobutyrate aminotransferase / (S)-3-amino-2-methylpropionate transaminase: 103519294, 113465284.
(3) Succinate semialdehyde <=> Succinate. Succinate semialdehyde + NAD+ + H2O <=> Succinate + NADH + H+ (R00713, EC 1.2.1.24). Catalysed by succinate-semialdehyde dehydrogenase: 103512390, Ssadh (103524796).

## Glycosaminoglycan biosynthesis, heparan sulfate backbone (module M00059, complete in this genome)
(1) (Gal)2 (GlcA)1 (Xyl)1 (Ser)1 <=> (Gal)2 (GlcA)1 (GlcNAc)1 (Xyl)1 (Ser)1. UDP-N-acetyl-D-glucosamine + G00157 <=> UDP + G00162 (R05930, EC 2.4.1.223). Catalysed by alpha-1,4-N-acetylglucosaminyltransferase EXTL3: 103516295.
(2) (Gal)2 (GlcA)1 (GlcNAc)1 (Xyl)1 (Ser)1 <=> (Gal)2 (GlcA)2 (GlcNAc)1 (Xyl)1 (Ser)1. UDP-D-glucuronate + G00162 <=> UDP + G00163 (R05935, EC 2.4.1.225). Catalysed by glucuronyl/N-acetylglucosaminyl transferase EXT1: ttv (103505288).
(3) (Gal)2 (GlcA)2 (GlcNAc)1 (Xyl)1 (Ser)1 <=> (Gal)2 (GlcA)2 (GlcNAc)2 (Xyl)1 (Ser)1. UDP-N-acetyl-D-glucosamine + G00163 <=> UDP + G00164 (R05936, EC 2.4.1.224). Catalysed by alpha-1,4-N-acetylglucosaminyltransferase EXTL3: 103516295.

## Proline biosynthesis, glutamate => proline (module M00015, complete in this genome)
(1) L-Glutamate <=> L-Glutamyl 5-phosphate. ATP + L-Glutamate <=> ADP + L-Glutamyl 5-phosphate (R00239, EC 2.7.2.11). Catalysed by delta-1-pyrroline-5-carboxylate synthetase: 103511889.
(2) L-Glutamyl 5-phosphate <=> L-Glutamate 5-semialdehyde. L-Glutamate 5-semialdehyde + Orthophosphate + NADP+ <=> L-Glutamyl 5-phosphate + NADPH + H+ (R03313, EC 1.2.1.41). Catalysed by delta-1-pyrroline-5-carboxylate synthetase: 103511889.
(3) L-Glutamate 5-semialdehyde <=> (S)-1-Pyrroline-5-carboxylate. L-Glutamate 5-semialdehyde <=> (S)-1-Pyrroline-5-carboxylate + H2O (R03314). Non-enzymatic.
(4) (S)-1-Pyrroline-5-carboxylate <=> L-Proline. Reaction R01251 (P5cr, 103519402), as in step 3 of module M00972.

## Acylglycerol degradation (module M00098, complete in this genome)
(1) Triacylglycerol <=> 1,2-Diacyl-sn-glycerol. Triacylglycerol + H2O <=> 1,2-Diacyl-sn-glycerol + Fatty acid (R02250, EC 3.1.1.3). Catalysed by pancreatic triacylglycerol lipase: 103509100; pancreatic lipase-related protein 1: 103507659.
(2) 1,2-Diacyl-sn-glycerol <=> 1-Acylglycerol. 1,2-Diacyl-sn-glycerol + H2O <=> 1-Acylglycerol + Fatty acid (R02687, EC 3.1.1.3). Catalysed by pancreatic triacylglycerol lipase: 103509100; pancreatic lipase-related protein 1: 103507659.
(3) 1-Acylglycerol <=> Glycerol. 1-Acylglycerol + H2O <=> Glycerol + Fatty acid (R01351, EC 3.1.1.23). Catalysed by abhydrolase domain-containing protein 16A: 103509612.

## UDP-Glc biosynthesis, Glc => UDP-Glc (module M00549, complete in this genome)
(1) alpha-D-Glucose <=> alpha-D-Glucose 6-phosphate. Reaction R01786 (103509493, 103513647, 103515280), as in step 1 of module M00001.
(2) alpha-D-Glucose 6-phosphate <=> D-Glucose 1-phosphate. D-Glucose 1-phosphate <=> alpha-D-Glucose 6-phosphate (R00959, EC 5.4.2.2). Catalysed by phosphoglucomutase: 103520945, 103521979; phosphoglucomutase / phosphopentomutase: 103518473.
(3) D-Glucose 1-phosphate <=> UDP-glucose. UTP + D-Glucose 1-phosphate <=> Diphosphate + UDP-glucose (R00289, EC 2.7.7.9). Catalysed by UTP--glucose-1-phosphate uridylyltransferase: 103516542.

## Betaine biosynthesis, choline => betaine (module M00555, complete in this genome)
(1) Choline <=> Betaine aldehyde. Choline + Acceptor <=> Betaine aldehyde + Reduced acceptor (R01025, EC 1.1.99.1). Catalysed by choline dehydrogenase: 103514945.
(2) Betaine aldehyde <=> Betaine. Betaine aldehyde + NAD+ + H2O <=> Betaine + NADH + 2 H+ (R02565, EC 1.2.1.8). Catalysed by aldehyde dehydrogenase family 7 member A1: Aldh7A1 (103507305). Alternatively: Betaine aldehyde + NADP+ + H2O <=> Betaine + NADPH + 2 H+ (R02566, EC 1.2.1.8). Catalysed by aldehyde dehydrogenase family 7 member A1: Aldh7A1.

## Phosphatidylethanolamine (PE) biosynthesis, ethanolamine => PE (module M00092, complete in this genome)
(1) Ethanolamine <=> Ethanolamine phosphate. ATP + Ethanolamine <=> ADP + Ethanolamine phosphate (R01468, EC 2.7.1.82). Catalysed by choline/ethanolamine kinase: 103510958, 103523440.
(2) Ethanolamine phosphate <=> CDP-ethanolamine. CTP + Ethanolamine phosphate <=> Diphosphate + CDP-ethanolamine (R02038, EC 2.7.7.14). Catalysed by ethanolamine-phosphate cytidylyltransferase: 103506224, 103506247.
(3) CDP-ethanolamine <=> Phosphatidylethanolamine. CDP-ethanolamine + 1,2-Diacyl-sn-glycerol <=> CMP + Phosphatidylethanolamine (R02057, EC 2.7.8.1). Catalysed by ethanolaminephosphotransferase: bbc (103516543), 103517819.

## Molting hormone biosynthesis, insects, 2,22,25-trideoxyecdysone => ecdysone => 20-hydroxyecdysone (module M01013, complete in this genome)
(1) 2,22,25-Trideoxyecdysone <=> 2,22-Dideoxyecdysone (R08133, EC 1.14.-.-). Catalysed by ecdysteroid 25-hydroxylase: 103513300.
(2) 2,22-Dideoxyecdysone <=> 2-Deoxyecdysone. 2,22-Dideoxyecdysone + Oxygen + 2 Reduced adrenal ferredoxin + 2 H+ <=> 2-Deoxyecdysone + 2 Oxidized adrenal ferredoxin + H2O (R08134, EC 1.14.15.44). Catalysed by 3-dehydro-2,22-dideoxyecdysone 22-hydroxylase: 103517403.
(3) 2-Deoxyecdysone <=> Ecdysone (R08135, EC 1.14.-.-). Catalysed by ecdysteroid 2-hydroxylase: sad (103524562).
(4) Ecdysone <=> 20-Hydroxyecdysone. Ecdysone + Reduced acceptor + Oxygen <=> 20-Hydroxyecdysone + Acceptor + H2O (R02374, EC 1.14.99.22). Catalysed by ecdysone 20-monooxygenase: shd (103524191).

## GDP-Man biosynthesis, Man => GDP-Man (module M01015, complete in this genome)
(1) D-Mannose <=> D-Mannose 6-phosphate. ATP + D-Mannose <=> ADP + D-Mannose 6-phosphate (R01326, EC 2.7.1.1). Catalysed by hexokinase: 103509493, 103513647, 103515280.
(2) D-Mannose 6-phosphate <=> D-Mannose 1-phosphate (R01818, EC 5.4.2.8). Catalysed by phosphomannomutase: Pmm2 (103511416).
(3) D-Mannose 1-phosphate <=> GDP-mannose. GTP + D-Mannose 1-phosphate <=> Diphosphate + GDP-mannose (R00885, EC 2.7.7.13). Catalysed by mannose-1-phosphate guanylyltransferase: Gmppb (103509018), Gmppa (103517305).

## UDP-Gal biosynthesis, Gal => UDP-Gal (module M00554, complete in this genome)
(1) alpha-D-Galactose <=> alpha-D-Galactose 1-phosphate. ATP + alpha-D-Galactose <=> ADP + alpha-D-Galactose 1-phosphate (R01092, EC 2.7.1.6). Catalysed by galactokinase: 103516117.
(2) alpha-D-Galactose 1-phosphate <=> UDP-alpha-D-galactose. UDP-glucose + alpha-D-Galactose 1-phosphate <=> D-Glucose 1-phosphate + UDP-alpha-D-galactose (R00955, EC 2.7.7.12). Catalysed by UDPglucose--hexose-1-phosphate uridylyltransferase: 103520353.

## Glycogen degradation, glycogen => glucose-6P (module M00855, complete in this genome)
(1) Starch <=> D-Glucose 1-phosphate. Starch + Orthophosphate <=> Amylose + D-Glucose 1-phosphate (R02111, EC 2.4.1.1). Catalysed by glycogen phosphorylase: 103512907; glycogen debranching enzyme: 103522335.
(2) D-Glucose 1-phosphate <=> D-Glucose 6-phosphate (R08639, EC 5.4.2.2). Catalysed by phosphoglucomutase: 103520945, 103521979.

## GDP-L-Fuc biosynthesis, GDP-Man => GDP-L-Fuc (module M01016, complete in this genome)
(1) GDP-mannose <=> GDP-4-dehydro-6-deoxy-D-mannose. GDP-mannose <=> GDP-4-dehydro-6-deoxy-D-mannose + H2O (R00888, EC 4.2.1.47). Catalysed by GDPmannose 4,6-dehydratase: Gmd (103515052).
(2) GDP-4-dehydro-6-deoxy-D-mannose <=> GDP-L-fucose. GDP-L-fucose + NADP+ <=> GDP-4-dehydro-6-deoxy-D-mannose + NADPH + H+ (R05692, EC 1.1.1.271). Catalysed by GDP-L-fucose synthase: Gmer (108253888).

## N-glycan precursor biosynthesis (module M00055, partly present)
(1) Dolichyl phosphate <=> N-Acetyl-D-glucosaminyldiphosphodolichol. UDP-N-acetyl-alpha-D-glucosamine + Dolichyl phosphate <=> UMP + N-Acetyl-D-glucosaminyldiphosphodolichol (R05969, EC 2.7.8.15). Catalysed by UDP-N-acetylglucosamine--dolichyl-phosphate N-acetylglucosaminephosphotransferase: Alg7 (103519809).
(2) N-Acetyl-D-glucosaminyldiphosphodolichol <=> N,N'-Chitobiosyldiphosphodolichol. UDP-N-acetyl-D-glucosamine + N-Acetyl-D-glucosaminyldiphosphodolichol <=> UDP + N,N'-Chitobiosyldiphosphodolichol (R05970, EC 2.4.1.141). Catalysed by beta-1,4-N-acetylglucosaminyltransferase: Alg14 (103512452).
(3) N,N'-Chitobiosyldiphosphodolichol <=> (GlcNAc)2 (Man)1 (PP-Dol)1. GDP-D-mannose + N,N'-Chitobiosyldiphosphodolichol <=> GDP + G00003 (R05972, EC 2.4.1.142). Catalysed by beta-1,4-mannosyltransferase: Alg1 (103508500).
(4) (GlcNAc)2 (Man)1 (PP-Dol)1 <=> (GlcNAc)2 (Man)2 (PP-Dol)1. GDP-D-mannose + G00003 <=> GDP + G00004 (R05973, EC 2.4.1.132). Catalysed by alpha-1,3/alpha-1,6-mannosyltransferase: Alg2 (103512674).
(5) (GlcNAc)2 (Man)2 (PP-Dol)1 <=> (GlcNAc)2 (Man)3 (PP-Dol)1. GDP-D-mannose + G00004 <=> GDP + G00005 (R06238, EC 2.4.1.257). Catalysed by alpha-1,3/alpha-1,6-mannosyltransferase: Alg2.
(6) (GlcNAc)2 (Man)3 (PP-Dol)1 <=> (GlcNAc)2 (Man)4 (PP-Dol)1. G00005 + GDP-D-mannose <=> G10526 + GDP (R06127, EC 2.4.1.131). Catalysed by alpha-1,2-mannosyltransferase: Alg11 (103505222), 103523042.
(7) (GlcNAc)2 (Man)4 (PP-Dol)1 <=> (GlcNAc)2 (Man)5 (PP-Dol)1. G10526 + GDP-D-mannose <=> G00006 + GDP (R06128, EC 2.4.1.131). Catalysed by alpha-1,2-mannosyltransferase: Alg11, 103523042.
(8) (GlcNAc)2 (Man)5 (PP-Dol)1 <=> (GlcNAc)2 (Man)6 (PP-Dol)1. Dolichyl phosphate D-mannose + G00006 <=> Dolichyl phosphate + G10595 (R06258, EC 2.4.1.258). Catalysed by alpha-1,3-mannosyltransferase: Alg3 (103504828).
(9) (GlcNAc)2 (Man)6 (PP-Dol)1 <=> (GlcNAc)2 (Man)7 (PP-Dol)1. Dolichyl phosphate D-mannose + G10595 <=> Dolichyl phosphate + G10596 (R06259, EC 2.4.1.259). Catalysed by alpha-1,2-mannosyltransferase: Alg9 (113467602).
(10) (GlcNAc)2 (Man)7 (PP-Dol)1 <=> (GlcNAc)2 (Man)8 (PP-Dol)1. Dolichyl phosphate D-mannose + G10596 <=> Dolichyl phosphate + G10597 (R06260, EC 2.4.1.260). Catalysed by alpha-1,6-mannosyltransferase: Alg12 (103519096), 108252388.
(11) (GlcNAc)2 (Man)8 (PP-Dol)1 <=> (GlcNAc)2 (Man)9 (PP-Dol)1. Dolichyl phosphate D-mannose + G10597 <=> Dolichyl phosphate + G00007 (R06261, EC 2.4.1.261). Catalysed by alpha-1,2-mannosyltransferase: Alg9.
(12) From the substrate of step 1: Dolichyl phosphate <=> Dolichyl beta-D-glucosyl phosphate. UDP-glucose + Dolichyl phosphate <=> UDP + Dolichyl beta-D-glucosyl phosphate (R01005, EC 2.4.1.117). Catalysed by dolichyl-phosphate beta-glucosyltransferase: wol (103510627).
(13) Dolichyl beta-D-glucosyl phosphate + (GlcNAc)2 (Man)9 (PP-Dol)1 <=> (Glc)1 (GlcNAc)2 (Man)9 (PP-Dol)1. Dolichyl D-glucosyl phosphate + G00007 <=> Dolichyl phosphate + G10598 (R06262, EC 2.4.1.267). Catalysed by alpha-1,3-glucosyltransferase: gny (103516366).
(14) (Glc)1 (GlcNAc)2 (Man)9 (PP-Dol)1 <=> (Glc)2 (GlcNAc)2 (Man)9 (PP-Dol)1. Reaction R06263. No gene is listed for this step.
(15) (Glc)2 (GlcNAc)2 (Man)9 (PP-Dol)1 <=> (Glc)3 (GlcNAc)2 (Man)9 (PP-Dol)1. Dolichyl D-glucosyl phosphate + G10599 <=> Dolichyl phosphate + G00008 (R06264, EC 2.4.1.256). Catalysed by alpha-1,2-glucosyltransferase: Alg10 (103507241).

## Citrate cycle (TCA cycle, Krebs cycle) (module M00009, partly present)
(1) Acetyl-CoA + Oxaloacetate <=> Citrate. Reaction R00351 (103505689, 103505691), as in step 1 of module M00010.
(2) Citrate <=> Isocitrate. Reaction R01325 (103510188, 103518076, 103519664, 108253550), as in step 2 of module M00010. Then: Reaction R01900 (103510188, 103518076, 103519664, 108253550), as in step 2 of module M00010. Alternatively: Reaction R01324 (103510188, 103518076, 103519664, 108253550), as in step 2 of module M00010.
(3) Isocitrate <=> 2-Oxoglutarate. Reaction R01899 (103517970, Idh), as in step 3 of module M00010. Then: Reaction R00268 (103517970, Idh), as in step 3 of module M00010. Alternatively: Reaction R00267 (103517970, Idh), as in step 3 of module M00010. Alternatively: Reaction R00709 (Idh3b, Idh3a, 103516741), as in step 3 of module M00010.
(4) 2-Oxoglutarate + Enzyme N6-(lipoyl)lysine => [Dihydrolipoyllysine-residue succinyltransferase] S-succinyldihydrolipoyllysine. 2-Oxoglutarate + Thiamin diphosphate <=> 3-Carboxy-1-hydroxypropyl-ThPP + CO2 (R00621, EC 1.2.4.2). Catalysed by 2-oxoglutarate dehydrogenase E1 component: 103508860, Nc73EF (103513217), 103519442. Then: 3-Carboxy-1-hydroxypropyl-ThPP + Enzyme N6-(lipoyl)lysine <=> [Dihydrolipoyllysine-residue succinyltransferase] S-succinyldihydrolipoyllysine + Thiamin diphosphate (R03316, EC 1.2.4.2). Catalysed by 2-oxoglutarate dehydrogenase E1 component: 103508860, Nc73EF, 103519442. Alternatively: 2-Oxoglutarate + Enzyme N6-(lipoyl)lysine <=> [Dihydrolipoyllysine-residue succinyltransferase] S-succinyldihydrolipoyllysine + CO2 (R01700, EC 1.2.4.2). Catalysed by 2-oxoglutarate dehydrogenase E1 component: 103508860, Nc73EF, 103519442.
(5) [Dihydrolipoyllysine-residue succinyltransferase] S-succinyldihydrolipoyllysine => Succinyl-CoA + Enzyme N6-(dihydrolipoyl)lysine. Succinyl-CoA + Enzyme N6-(dihydrolipoyl)lysine <=> CoA + [Dihydrolipoyllysine-residue succinyltransferase] S-succinyldihydrolipoyllysine (R02570, EC 2.3.1.61). Catalysed by 2-oxoglutarate dehydrogenase E2 component (dihydrolipoamide succinyltransferase): 103514126, 103518495, 103519437.
(6) Enzyme N6-(dihydrolipoyl)lysine <=> Enzyme N6-(lipoyl)lysine. Enzyme N6-(dihydrolipoyl)lysine + NAD+ <=> Enzyme N6-(lipoyl)lysine + NADH + H+ (R07618, EC 1.8.1.4). Catalysed by dihydrolipoyl dehydrogenase: 103519443, 103525038.
(7) Succinyl-CoA <=> Succinate. GTP + Succinate + CoA <=> GDP + Orthophosphate + Succinyl-CoA (R00432, EC 6.2.1.4). Catalysed by succinyl-CoA synthetase alpha subunit: Scsalpha1 (103506896); succinyl-CoA synthetase beta subunit: ScsbetaA (103507361), ScsbetaG (103514852). Alternatively: ITP + Succinate + CoA <=> IDP + Orthophosphate + Succinyl-CoA (R00727, EC 6.2.1.4). Catalysed by succinyl-CoA synthetase alpha subunit: Scsalpha1; succinyl-CoA synthetase beta subunit: ScsbetaA, ScsbetaG.
(8) Succinate <=> Fumarate. Quinone + Succinate <=> Hydroquinone + Fumarate (R02164, EC 1.3.5.1). Catalysed by succinate dehydrogenase (ubiquinone) flavoprotein subunit: SdhA (103524445); succinate dehydrogenase (ubiquinone) iron-sulfur subunit: SdhB (103507414); succinate dehydrogenase (ubiquinone) cytochrome b560 subunit: 103507210, 103507211; succinate dehydrogenase iron-sulfur subunit: 113471643.
(9) Fumarate <=> (S)-Malate. (S)-Malate <=> Fumarate + H2O (R01082, EC 4.2.1.2). Catalysed by fumarate hydratase, class II: 103512153, 103520977, 103522343.
(10) (S)-Malate <=> Oxaloacetate. (S)-Malate + NAD+ <=> Oxaloacetate + NADH + H+ (R00342, EC 1.1.1.37). Catalysed by malate dehydrogenase: 103519440; malate dehydrogenase: 103506933, 113467487; malate dehydrogenase: 103509286.

## Lysine degradation, lysine => saccharopine => acetoacetyl-CoA (module M00032, partly present)
(1) L-Lysine <=> N6-(L-1,3-Dicarboxypropyl)-L-lysine. N6-(L-1,3-Dicarboxypropyl)-L-lysine + NADP+ + H2O <=> L-Lysine + 2-Oxoglutarate + NADPH + H+ (R00716, EC 1.5.1.8). Catalysed by alpha-aminoadipic semialdehyde synthase: LKRSDH (103507716).
(2) N6-(L-1,3-Dicarboxypropyl)-L-lysine <=> L-2-Aminoadipate 6-semialdehyde. N6-(L-1,3-Dicarboxypropyl)-L-lysine + NAD+ + H2O <=> L-Glutamate + L-2-Aminoadipate 6-semialdehyde + NADH + H+ (R02313, EC 1.5.1.9). Catalysed by alpha-aminoadipic semialdehyde synthase: LKRSDH.
(3) L-2-Aminoadipate 6-semialdehyde <=> L-2-Aminoadipate. L-2-Aminoadipate 6-semialdehyde + NAD+ + H2O <=> L-2-Aminoadipate + NADH + H+ (R03102, EC 1.2.1.31). Catalysed by aldehyde dehydrogenase family 7 member A1: Aldh7A1. Alternatively: L-2-Aminoadipate 6-semialdehyde + NADP+ + H2O <=> L-2-Aminoadipate + NADPH + H+ (R03103, EC 1.2.1.31). Catalysed by aldehyde dehydrogenase family 7 member A1: Aldh7A1.
(4) L-2-Aminoadipate <=> 2-Oxoadipate. L-2-Aminoadipate + 2-Oxoglutarate <=> 2-Oxoadipate + L-Glutamate (R01939, EC 2.6.1.39). Catalysed by kynurenine/2-aminoadipate aminotransferase: 103513100.
(5) 2-Oxoadipate + Enzyme N6-(lipoyl)lysine => [Dihydrolipoyllysine-residue succinyltransferase] S-glutaryldihydrolipoyllysine. Reaction R01940 or R13166 then R13167. No gene is listed for this step.
(6) [Dihydrolipoyllysine-residue succinyltransferase] S-glutaryldihydrolipoyllysine => Glutaryl-CoA. Glutaryl-CoA + Enzyme N6-(dihydrolipoyl)lysine <=> CoA + [Dihydrolipoyllysine-residue succinyltransferase] S-glutaryldihydrolipoyllysine (R02571, EC 2.3.1.61). Catalysed by 2-oxoglutarate dehydrogenase E2 component (dihydrolipoamide succinyltransferase): 103514126, 103518495, 103519437.
* Alternative to steps 5-6: 2-Oxoadipate <=> Glutaryl-CoA. 2-Oxoadipate + CoA + NAD+ <=> Glutaryl-CoA + CO2 + NADH + H+ (R01933, EC 1.2.1.-). Catalysed by dihydrolipoyl dehydrogenase: 103519443, 103525038; 2-oxoglutarate dehydrogenase E2 component (dihydrolipoamide succinyltransferase): 103514126, 103518495, 103519437.
(7) New starting compound: Enzyme N6-(dihydrolipoyl)lysine <=> Enzyme N6-(lipoyl)lysine. Reaction R07618 (103519443, 103525038), as in step 6 of module M00009.
(8) From the product of step 6: Glutaryl-CoA <=> Crotonoyl-CoA. Glutaryl-CoA + Electron-transferring flavoprotein <=> Crotonoyl-CoA + Reduced electron-transferring flavoprotein + CO2 (R02488, EC 1.3.8.6). Catalysed by glutaryl-CoA dehydrogenase: 103508399.
(9) Crotonoyl-CoA <=> (S)-3-Hydroxybutanoyl-CoA. Reaction R03026 (103508490), as in step 26 of module M00087.
(10) (S)-3-Hydroxybutanoyl-CoA <=> Acetoacetyl-CoA. Reaction R01975 (103515549), as in step 27 of module M00087.

## Pentose phosphate pathway (Pentose phosphate cycle) (module M00004, partly present)
(1) beta-D-Glucose 6-phosphate <=> D-Glucono-1,5-lactone 6-phosphate. Reaction R02736 (Zw), as in step 1 of module M00006. Alternatively: Reaction R10907 (Zw), as in step 1 of module M00006.
(2) D-Glucono-1,5-lactone 6-phosphate <=> 6-Phospho-D-gluconate. Reaction R02035 (103522863), as in step 2 of module M00006.
